One subsystem of AGORA2 Lactobacillus paracasei subsp paracasei Lpp122, a genome-scale metabolic model of Lactobacillus paracasei subsp paracasei Lpp122, version 2.01: 22 reactions and 16 genes.
Reactions are grouped by the subsystem they have in other AGORA2 strains.

reaction | equation | compartment | EC | gene rule | PMID
Carbamoyl-Phosphate Synthase (Glutamine-Hydrolysing) | 2 ATP + L-glutamine + Water + Bicarbonate → 2 ADP + Carbamoyl phosphate + L-glutamate + 2 proton + hydrogenphosphate | cytoplasm | 6.3.5.5 | 1256218.3.232_4.peg or 1256218.3.233_1.peg | -
aspartate carbamoyltransferase | L-aspartate + Carbamoyl phosphate → N-Carbamoyl-L-aspartate + proton + hydrogenphosphate | cytoplasm | 2.1.3.2 | 1256218.3.230_5.peg | -
Dihydroorotase | (S)-dihydroorotate + Water ⇌ N-Carbamoyl-L-aspartate + proton | cytoplasm | 3.5.2.3 | 1256218.3.231_6.peg | -
CTP Synthase (Glutamine) | ATP + L-glutamine + Water + UTP → ADP + CTP + L-glutamate + 2 proton + hydrogenphosphate | cytoplasm | 6.3.4.2 | 1256218.3.465_19.peg | -
Fumarate dependent DHORD | (S)-dihydroorotate + Fumarate → Orotate + Succinate | cytoplasm | 1.3.98.1 | 1256218.3.173_9.peg or 1256218.3.234_9.peg | -
Orotidine-5-phosphate pyrophosphate phosphoribosyltransferase | Orotate + 5-Phospho-alpha-D-ribose 1-diphosphate → Orotidine 5-phosphate + Diphosphate | cytoplasm | 2.4.2.10 | 1256218.3.236_13.peg | -
Orotidine-5-Phosphate Decarboxylase | proton + Orotidine 5-phosphate → Carbon dioxide + UMP | cytoplasm | 4.1.1.23 | 1256218.3.235_14.peg | -
Uridine Kinase (ATP:Uridine) | ATP + Uridine → ADP + proton + UMP | cytoplasm | 2.7.1.213, 2.7.1.48 | LPP122_RS12485 or WP_003575382.1 | -
cytidine kinase (dCTP:Cytidine) | Cytidine + dCTP → CMP + dCDP + proton | cytoplasm | 2.7.1.48 | LPP122_RS12485 | -
cytidine kinase (dUTP:Cytidine) | Cytidine + dUTP → CMP + dUDP + proton | cytoplasm | 2.7.1.48 | LPP122_RS12485 | -
cytidine kinase (dATP:Cytidine) | Cytidine + dATP → CMP + dADP + proton | cytoplasm | 2.7.1.48 | LPP122_RS12485 | -
cytidine kinase (dGTP:Cytidine) | Cytidine + dGTP → CMP + dGDP + proton | cytoplasm | 2.7.1.48 | LPP122_RS12485 | -
cytidine kinase (dTTP:Cytidine) | Cytidine + dTTP → CMP + dTDP + proton | cytoplasm | 2.7.1.48 | LPP122_RS12485 | -
uridine kinase (GTP:Uridine) | GTP + Uridine → GDP + proton + UMP | cytoplasm | 2.7.1.48 | LPP122_RS12485 or WP_003575382.1 | -
uridine kinase (ITP:Uridine) | ITP(3-) + Uridine → proton + IDP(3-) + UMP | cytoplasm | 2.7.1.48 | LPP122_RS12485 or WP_003575382.1 | -
uridine kinase (UTP:Uridine) | Uridine + UTP → proton + UDP + UMP | cytoplasm | 2.7.1.48 | LPP122_RS12485 | -
uridine kinase (dCTP:Uridine) | dCTP + Uridine → dCDP + proton + UMP | cytoplasm | 2.7.1.48 | LPP122_RS12485 | -
uridine kinase (dUTP:Uridine) | dUTP + Uridine → dUDP + proton + UMP | cytoplasm | 2.7.1.48 | LPP122_RS12485 | -
uridine kinase (dATP:Uridine) | dATP + Uridine → dADP + proton + UMP | cytoplasm | 2.7.1.48 | LPP122_RS12485 | -
uridine kinase (dGTP:Uridine) | dGTP + Uridine → dGDP + proton + UMP | cytoplasm | 2.7.1.48 | LPP122_RS12485 | -
uridine kinase (dTTP:Uridine) | dTTP + Uridine → dTDP + proton + UMP | cytoplasm | 2.7.1.48 | LPP122_RS12485 | -
yUMP synthetase | alpha-D-Ribose 5-phosphate + uracil ⇌ Water + Pseudouridine 5-phosphate | cytoplasm | 4.2.1.70 | (LPP122_RS12965 and LPP122_RS10090) or (WP_003570271.1 and unknown genes and LPP122_RS11950 and unknown gene and LPP122_RS03690) | -

Genes: 1256218.3.230_5.peg, 1256218.3.232_4.peg, 1256218.3.233_1.peg, 1256218.3.465_19.peg, 1256218.3.173_9.peg, 1256218.3.234_9.peg, 1256218.3.231_6.peg, 1256218.3.235_14.peg, 1256218.3.236_13.peg, LPP122_RS12485, WP_003575382.1, LPP122_RS12965, LPP122_RS10090, WP_003570271.1, LPP122_RS11950, LPP122_RS03690

Subsystem: Pyrimidine synthesis